output_orthofinder_from_ec042 (PaulineGHG/aucomana): factor 430 biosynthesis
Organism: an organism or community that the file does not name
3 reactions and 2 genes.

1. putative uroporphyrinogen-III C-methyltransferase (UROPORIIIMETHYLTRANSA-RXN)
   S-adenosyl-L-methionine + uroporphyrinogen-III => H+ + S-adenosyl-L-homocysteine + precorrin-1  (cytosol)
   Genes: (EcHS_A4023) or (EcHS_A3564)

2. putative uroporphyrinogen-III C-methyltransferase (RXN-8675)
   S-adenosyl-L-methionine + precorrin-1 => S-adenosyl-L-homocysteine + precorrin-2  (cytosol)
   Genes: (EcHS_A4023) or (EcHS_A3564)

3. siroheme synthase [includes: uroporphyrinogen-III C-methyltransferase; precorrin-2 dehydrogenase; sirohydrochlorin ferrochelatase] (DIMETHUROPORDEHYDROG-RXN)
   NAD+ + precorrin-2 => 2 H+ + sirohydrochlorin + NADH  (cytosol)
   Genes: EcHS_A3564